Galactose metabolism in Francisella tularensis subsp. holarctica FSC200
Subsystem of Path2Models BMID000000142272, a genome-scale metabolic model of Francisella tularensis subsp. holarctica FSC200. It holds 8 reactions and 8 genes.
The model assigns no subsystems; reactions are grouped by the KEGG pathway of their KEGG reaction, so a group may be only a fragment of its pathway. Arrows are two-way because the pipeline did not curate directions.

1. alpha-D-Glucose 1-phosphate 1,6-phosphomutase (MNXR34277_i), EC 5.4.2.10, 5.4.2.2, 5.4.2.5, 5.4.2.6, 5.4.2.8
   alpha-D-glucose 6-phosphate(2-) <-> alpha-D-glucose 1-phosphate(2-)  (intracellular)
   Genes: FTS_0486
   KEGG R00959

2. UTP:alpha-D-glucose-1-phosphate uridylyltransferase (MNXR37123_i), EC 2.7.7.9
   H(+) + diphosphate(3-) + UDP-D-glucose(2-) <-> H(+) + UTP (3-) + alpha-D-glucose 1-phosphate(2-)  (intracellular)
   Genes: FTS_1322
   KEGG R00289

3. UDP-glucose:alpha-D-galactose-1-phosphate uridylyltransferase (MNXR56013_i), EC 2.7.7.12
   alpha-D-galactose 1-phosphate(2-) + UDP-D-glucose(2-) <-> alpha-D-glucose 1-phosphate(2-) + UDP-alpha-D-galactose  (intracellular)
   Genes: FTS_1364
   KEGG R00955

4. UDP-glucose 4-epimerase (MNXR55998_i), EC 5.1.3.2
   UDP-D-glucose(2-) <-> UDP-alpha-D-galactose  (intracellular)
   Genes: FTS_0593 or FTS_1404
   KEGG R00291

5. UTP:alpha-D-galactose-1-phosphate uridylyltransferase (MNXR55540_i), EC 2.7.7.10
   H(+) + diphosphate(3-) + UDP-alpha-D-galactose <-> H(+) + UTP (3-) + alpha-D-galactose 1-phosphate(2-)  (intracellular)
   Genes: FTS_1364
   KEGG R00502

6. ATP:D-galactose 1-phosphotransferase (MNXR32659_i), EC 2.7.1.6
   H(+) + alpha-D-galactose 1-phosphate(2-) + ADP <-> ATP + D-galactopyranose  (intracellular)
   Genes: FTS_1365
   KEGG R01092

7. ATP:alpha-D-glucose 6-phosphotransferase (MNXR14890_i), EC 2.7.1.1, 2.7.1.2
   H(+) + alpha-D-glucose 6-phosphate(2-) + ADP <-> ATP + alpha-D-glucose  (intracellular)
   Genes: FTS_0395 or FTS_1250
   KEGG R01786

8. alpha-D-Glucose 6-phosphate phosphohydrolase (MNXR14892_i), EC 3.1.3.9
   H2O + alpha-D-glucose 6-phosphate(2-) <-> phosphate + alpha-D-glucose  (intracellular)
   Genes: FTS_0395 or FTS_1250
   KEGG R01788